A KEGG organism pathway
Organism: Candidatus Arthromitus sp. SFB-mouse-Yit (Prokaryotes > Bacteria > Clostridia > Neoarthromitus)
Projected from a reference pathway through KEGG orthologs, so not all of it need apply to this organism.

Reaction sequence 1:
Step 1: D-Fructose 6-phosphate => D-Glucosamine 6-phosphate. L-Glutamine + D-Fructose 6-phosphate <=> L-Glutamate + D-Glucosamine 6-phosphate (R00768, EC 2.6.1.16). Catalysed by glutamine---fructose-6-phosphate transaminase (isomerizing): glmS (MOUSESFB_0967).
Step 2: D-Glucosamine 6-phosphate <=> alpha-D-Glucosamine 1-phosphate. alpha-D-Glucosamine 1-phosphate <=> D-Glucosamine 6-phosphate (R02060, EC 5.4.2.10). Catalysed by phosphoglucosamine mutase: glmM (MOUSESFB_1257).
Step 3: alpha-D-Glucosamine 1-phosphate => N-Acetyl-alpha-D-glucosamine 1-phosphate. Acetyl-CoA + alpha-D-Glucosamine 1-phosphate <=> CoA + N-Acetyl-alpha-D-glucosamine 1-phosphate (R05332, EC 2.3.1.157). Catalysed by bifunctional UDP-N-acetylglucosamine pyrophosphorylase / glucosamine-1-phosphate N-acetyltransferase: glmU (MOUSESFB_1364).
Step 4: N-Acetyl-alpha-D-glucosamine 1-phosphate => UDP-N-acetyl-alpha-D-glucosamine. UTP + N-Acetyl-alpha-D-glucosamine 1-phosphate <=> Diphosphate + UDP-N-acetyl-alpha-D-glucosamine (R00416, EC 2.7.7.23). Catalysed by bifunctional UDP-N-acetylglucosamine pyrophosphorylase / glucosamine-1-phosphate N-acetyltransferase: glmU.
Step 5: UDP-N-acetyl-alpha-D-glucosamine => UDP-N-acetyl-3-(1-carboxyvinyl)-D-glucosamine. Phosphoenolpyruvate + UDP-N-acetyl-alpha-D-glucosamine <=> UDP-N-acetyl-3-(1-carboxyvinyl)-D-glucosamine + Orthophosphate (R00660, EC 2.5.1.7). Catalysed by UDP-N-acetylglucosamine 1-carboxyvinyltransferase: murA2 (MOUSESFB_1185), murA (MOUSESFB_1399).
Step 6: UDP-N-acetyl-3-(1-carboxyvinyl)-D-glucosamine => UDP-N-acetylmuramate. UDP-N-acetylmuramate + NAD+ <=> UDP-N-acetyl-3-(1-carboxyvinyl)-D-glucosamine + NADH + H+ (R03191, EC 1.3.1.98). Catalysed by UDP-N-acetylmuramate dehydrogenase: murB (MOUSESFB_0076). Alternatively: UDP-N-acetylmuramate + NADP+ <=> UDP-N-acetyl-3-(1-carboxyvinyl)-D-glucosamine + NADPH + H+ (R03192, EC 1.3.1.98). Catalysed by UDP-N-acetylmuramate dehydrogenase: murB.

Reaction sequence 2:
Step 1: alpha-D-Glucose => alpha-D-Glucose 6-phosphate. ATP + alpha-D-Glucose <=> ADP + alpha-D-Glucose 6-phosphate (R01786, EC 2.7.1.2). Catalysed by glucokinase: MOUSESFB_0263, glk (MOUSESFB_0729).
Step 2: alpha-D-Glucose 6-phosphate <=> D-Glucose 1-phosphate. D-Glucose 1-phosphate <=> alpha-D-Glucose 6-phosphate (R00959, EC 5.4.2.2). Catalysed by phosphoglucomutase: MOUSESFB_0863.
Step 3: D-Glucose 1-phosphate <=> UDP-glucose. UTP + D-Glucose 1-phosphate <=> Diphosphate + UDP-glucose (R00289, EC 2.7.7.9). Catalysed by UTP--glucose-1-phosphate uridylyltransferase: MOUSESFB_0056.

Reaction sequence 3 (genes listed for only part of it):
Step 1: D-Fructose 6-phosphate <=> D-Mannose 6-phosphate. D-Mannose 6-phosphate <=> D-Fructose 6-phosphate (R00772, EC 5.3.1.8). Catalysed by mannose-6-phosphate isomerase: manA (MOUSESFB_0245).
Step 2: D-Mannose 6-phosphate <=> D-Mannose 1-phosphate. Reaction R01818. No gene is listed for this step.
Step 3: D-Mannose 1-phosphate <=> GDP-mannose. GTP + D-Mannose 1-phosphate <=> Diphosphate + GDP-mannose (R00885, EC 2.7.7.13). Catalysed by mannose-1-phosphate guanylyltransferase: MOUSESFB_0054, manC (MOUSESFB_0302).

Further reactions:
* UDP-glucose <=> UDP-alpha-D-galactose (R00291, EC 5.1.3.2). Catalysed by UDP-glucose 4-epimerase: galE (MOUSESFB_0328).
* D-Glucosamine 6-phosphate => D-Fructose 6-phosphate. D-Glucosamine 6-phosphate + H2O <=> D-Fructose 6-phosphate + Ammonia (R00765, EC 3.5.99.6). Catalysed by glucosamine-6-phosphate deaminase: nagB (MOUSESFB_0208).
* UDP-N-acetyl-alpha-D-glucosamine <=> UDP-N-acetyl-D-mannosamine (R00420, EC 5.1.3.14). Catalysed by UDP-N-acetylglucosamine 2-epimerase (non-hydrolysing): wecB (MOUSESFB_1186).
* N-Acetyl-D-mannosamine 6-phosphate <=> N-Acetyl-D-glucosamine 6-phosphate. N-Acetyl-D-glucosamine 6-phosphate <=> N-Acetyl-D-mannosamine 6-phosphate (R02087, EC 5.1.3.9). Catalysed by N-acylglucosamine-6-phosphate 2-epimerase: nanE (MOUSESFB_0249), nanE (MOUSESFB_0260).
* N-Acetyl-D-glucosamine 6-phosphate => D-Glucosamine 6-phosphate. N-Acetyl-D-glucosamine 6-phosphate + H2O <=> D-Glucosamine 6-phosphate + Acetate (R02059, EC 3.5.1.25). Catalysed by N-acetylglucosamine-6-phosphate deacetylase: nagA (MOUSESFB_1180).
* Chitobiose => N-Acetyl-D-glucosamine. Chitobiose + H2O <=> 2 N-Acetyl-D-glucosamine (R00022, EC 3.2.1.52). Catalysed by beta-N-acetylhexosaminidase: MOUSESFB_0522.
* alpha-D-Glucose 6-phosphate <=> beta-D-Fructose 6-phosphate (R02740, EC 5.3.1.9). Catalysed by glucose-6-phosphate isomerase: pgi (MOUSESFB_1011).
* alpha-D-Glucose 6-phosphate <=> D-Fructose 6-phosphate (R13199, EC 5.3.1.9). Catalysed by glucose-6-phosphate isomerase: pgi.
* D-Mannose => D-Mannose 6-phosphate. Protein N(pi)-phospho-L-histidine + D-Mannose <=> Protein histidine + D-Mannose 6-phosphate (R02630, EC 2.7.1.191). Catalysed by mannose PTS system EIIAB component: MOUSESFB_0321; mannose PTS system EIIC component: MOUSESFB_0322; mannose PTS system EIID component: manZ (MOUSESFB_0323).

Other genes on the map:
* nanA (MOUSESFB_0261): N-acetylneuraminate lyase [K01639; EC 4.1.3.3]

This pathway is Amino sugar and nucleotide sugar metabolism - Candidatus Arthromitus sp. SFB-mouse-Yit.
KEGG pathway asm00520
Class: Metabolism > Glycan biosynthesis and metabolism

Modules complete in this genome:
* UDP-Glc biosynthesis, Glc => UDP-Glc (M00549)
* UDP-GlcNAc biosynthesis, prokaryotes, Fru-6P => UDP-GlcNAc (M00909)
* UDP-MurNAc biosynthesis, Fru-6P => UDP-MurNAc (M00995)
